A KEGG organism pathway
Organism: Candidatus Liberibacter asiaticus gxpsy (Prokaryotes > Bacteria > Alphaproteobacteria > Liberibacter)
Genes are placed on KEGG's reference pathway by orthology. The organism may not use every step.

Reactions:
  UDP-alpha-D-galactose <=> UDP-glucose. UDP-glucose <=> UDP-alpha-D-galactose (R00291, EC 5.1.3.2). Catalysed by UDP-glucose 4-epimerase: WSI_00980.
  alpha-D-Glucose <=> alpha-D-Glucose 6-phosphate. ATP + alpha-D-Glucose <=> ADP + alpha-D-Glucose 6-phosphate (R01786, EC 2.7.1.2). Catalysed by glucokinase: glk (WSI_00740).
  D-Glucose 1-phosphate <=> UDP-glucose. UTP + D-Glucose 1-phosphate <=> Diphosphate + UDP-glucose (R00289, EC 2.7.7.9). Catalysed by UTP--glucose-1-phosphate uridylyltransferase: WSI_01160.
  D-Glucose 1-phosphate <=> alpha-D-Glucose 6-phosphate (R00959, EC 5.4.2.2). Catalysed by phosphoglucomutase: WSI_04875.

The pathway described above: Galactose metabolism - Candidatus Liberibacter asiaticus gxpsy
KEGG pathway laa00052
Class: Metabolism > Carbohydrate metabolism
